A KEGG organism pathway
Organism: Sphingopyxis sp. USTB-05 (Prokaryotes > Bacteria > Alphaproteobacteria > Sphingopyxis)
Projected from a reference pathway through KEGG orthologs, so not all of it need apply to this organism.
Only part of this genome's gene assignments is listed here.

Reactions:
- 2-Hydroxy-2,4-pentadienoate => 4-Hydroxy-2-oxopentanoate. 2-Hydroxy-2,4-pentadienoate + H2O <=> 4-Hydroxy-2-oxopentanoate (R02601, EC 4.2.1.80). Catalysed by 2-keto-4-pentenoate hydratase: KEC45_02450, KEC45_03710, KEC45_19880.
- 4-Hydroxy-2-oxopentanoate => Pyruvate + Acetaldehyde. Acetaldehyde + Pyruvate <=> 4-Hydroxy-2-oxopentanoate (R00750, EC 4.1.3.39). Catalysed by 4-hydroxy 2-oxovalerate aldolase: dmpG (KEC45_03720).
- Acetaldehyde => Acetyl-CoA. Acetaldehyde + CoA + NAD+ <=> Acetyl-CoA + NADH + H+ (R00228, EC 1.2.1.10). Catalysed by acetaldehyde dehydrogenase: KEC45_03715.
- trans-Cinnamate => cis-3-(3-Carboxyethenyl)-3,5-cyclohexadiene-1,2-diol. trans-Cinnamate + Oxygen + NADH + H+ <=> cis-3-(3-Carboxyethenyl)-3,5-cyclohexadiene-1,2-diol + NAD+ (R06783, EC 1.14.12.19). Catalysed by 3-phenylpropionate/trans-cinnamate dioxygenase ferredoxin reductase component: KEC45_13265.
- 4-Methylbenzyl alcohol => p-Tolualdehyde. 4-Methylbenzyl alcohol + NAD+ <=> p-Tolualdehyde + NADH + H+ (R05282, EC 1.1.1.90). Catalysed by aryl-alcohol dehydrogenase: KEC45_01955, KEC45_21565.
- 2-Methylbenzyl alcohol => 2-Methylbenzaldehyde. 2-Methylbenzyl alcohol + NAD+ <=> 2-Methylbenzaldehyde + NADH + H+ (R05348, EC 1.1.1.90). Catalysed by aryl-alcohol dehydrogenase: KEC45_01955, KEC45_21565.
- 3-Methylbenzyl alcohol => 3-Methylbenzaldehyde. 3-Methylbenzyl alcohol + NAD+ <=> 3-Methylbenzaldehyde + NADH + H+ (R05347, EC 1.1.1.90). Catalysed by aryl-alcohol dehydrogenase: KEC45_01955, KEC45_21565.
- Benzyl alcohol => Benzaldehyde. Benzyl alcohol + NAD+ <=> Benzaldehyde + NADH + H+ (R01763, EC 1.1.1.90). Catalysed by aryl-alcohol dehydrogenase: KEC45_01955, KEC45_21565.
- 2-Carboxy-2,5-dihydro-5-oxofuran-2-acetate => 2-Oxo-2,3-dihydrofuran-5-acetate. 2-Carboxy-2,5-dihydro-5-oxofuran-2-acetate <=> 2-Oxo-2,3-dihydrofuran-5-acetate + CO2 (R03470, EC 4.1.1.44). Catalysed by 4-carboxymuconolactone decarboxylase: KEC45_00840.
- epsilon-Caprolactone => 6-Hydroxyhexanoic acid. epsilon-Caprolactone + H2O <=> 6-Hydroxyhexanoic acid (R03751, EC 3.1.1.17). Catalysed by gluconolactonase: KEC45_05010, KEC45_15625.
- Phenylpropanoate => cis-3-(Carboxy-ethyl)-3,5-cyclo-hexadiene-1,2-diol. Phenylpropanoate + Oxygen + NADH + H+ <=> cis-3-(Carboxy-ethyl)-3,5-cyclo-hexadiene-1,2-diol + NAD+ (R06782, EC 1.14.12.19). Catalysed by 3-phenylpropionate/trans-cinnamate dioxygenase ferredoxin reductase component: KEC45_13265.
- 1-Hydroxymethylnaphthalene => 1-Naphthaldehyde. 1-Hydroxymethylnaphthalene + NAD+ <=> 1-Naphthaldehyde + NADH + H+ (R06917, EC 1.1.1.1). Catalysed by S-(hydroxymethyl)glutathione dehydrogenase / alcohol dehydrogenase: KEC45_01815, KEC45_14400, KEC45_19980; alcohol dehydrogenase, propanol-preferring: KEC45_21480.
- (2-Naphthyl)methanol => 2-Naphthaldehyde. (2-Naphthyl)methanol + NAD+ <=> 2-Naphthaldehyde + NADH + H+ (R06927, EC 1.1.1.1). Catalysed by S-(hydroxymethyl)glutathione dehydrogenase / alcohol dehydrogenase: KEC45_01815, KEC45_14400, KEC45_19980; alcohol dehydrogenase, propanol-preferring: KEC45_21480.

This pathway is Degradation of aromatic compounds - Sphingopyxis sp. USTB-05.
KEGG pathway spus01220
Class: Pathway map

Microorganisms are known to be capable of degrading diverse chemical substances including man-made chemicals in the environment that are mostly aromatic compounds. This diagram illustrates combination patterns of reaction modules for biodegradation of aromatic compounds, consisting of three main types of ring dihydroxylation modules, followed by meta- or ortho-cleavage modules, together with an optional preprocessing module for converting methyl group to carboxyl group on the aromatic ring.
